Butanoate metabolism in an organism or community that the file does not name
Subsystem of SRR9220304.asm1 (Gibbons-Lab/2021_microbiome_course_data), a genome-scale metabolic model of an organism or community that the file does not name. It holds 13 reactions and 8 genes.
The model file names no subsystems; reactions are grouped by the subsystem or pathway that their identifiers have in BiGG, VMH, KEGG or MetaCyc, so a group may be only a fragment of its pathway.

reaction | equation | compartment | EC | gene rule | PMID
ALCD4y: Alcohol dehydrogenase (butanol) NADP depnedent | Butanol + NADP+ -> Butanal + H+ + NADPH | cytosol | 1.1.1.-, 1.1.1.1, 1.1.1.188, 1.1.1.2, 1.1.1.21 | k141_18_37 | -
BTS: Butanol synthase | Butanal + H+ + NADH <-> 1-Butanol + NAD+ | cytosol | 1.1.1.- | k141_18_37 | -
BTS_nadph: Butanol synthase (NADPH) | Butanal + H+ + NADPH -> 1-Butanol + NADP+ | cytosol | 1.1.1.-, 1.1.1.1, 1.1.1.188, 1.1.1.2, 1.1.1.21 | k141_18_131 or k141_18_37 | -
BDH: 3-HYDROXYBUTYRATE-DEHYDROGENASE-RXN | (R)-3-Hydroxybutanoate + NAD+ <-> Acetoacetate + H+ + NADH | cytosol | 1.1.1.30 | k141_7_17 | -
BNOCA | Butanoyl-CoA + H+ + NADPH -> Butanal + CoA + NADP+ | cytosol | - | k141_18_37 | -
BTCOARx: Butyryl-coA reductase (NADH) | Butanoyl-CoA + H+ + NADH -> Butanal + CoA + NAD+ | cytosol | 1.2.1.10, 1.2.1.57, 1.2.1.87 | k141_18_37 | -
BTDD_RR: R R  butanediol dehydrogenase | R R 2 3 Butanediol + NAD+ <-> R Acetoin + H+ + NADH | cytosol | 1.1.1.4 | k141_72_2 | -
BUTKr: Butyrate kinase | ATP + Butyrate (n-C4:0) <-> ADP + Butanoyl phosphate | cytosol | 2.7.2.7 | - | -
PBUTT: Phosphate butyryltransferase | Butanoyl-CoA + Phosphate <-> Butanoyl phosphate + CoA | cytosol | 2.3.1.19 | k141_20_14 | -
HBCO_nadp: 3-Hydroxybutanoyl-CoA:NADP+ oxidoreductase | Acetoacetyl-CoA + H+ + NADPH <-> (S)-3-Hydroxybutanoyl-CoA + NADP+ | cytosol | 1.1.1.157, 1.1.1.35 | k141_37_72 | -
HCO3E: HCO3 equilibration reaction | CO2 + H2O <-> H+ + Bicarbonate | cytosol | 4.2.1.1 | k141_74_33 (can also be spontaneous) | -
HMGL_2 | Hydroxymethylglutaryl CoA -> Acetoacetate + Acetyl-CoA | cytosol | - | k141_37_72 | -
AAAN | Acetaldehyde + Acetyl-CoA + H+ + NADH <-> S-acetoin + CoA + NAD+ | cytosol | - | k141_71_81 | -